Pathway: Sulfur metabolism - Enterococcus faecium DO
KEGG pathway efu00920
Organism: Enterococcus faecium DO (Prokaryotes > Bacteria > Bacilli > Enterococcus)
Genes are placed on KEGG's reference pathway by orthology. The organism may not use every step.
Class: Metabolism > Energy metabolism

Sulfur is an essential element for life and the metabolism of organic sulfur compounds plays an important role in the global sulfur cycle. Sulfur occurs in various oxidation states ranging from +6 in sulfate to -2 in sulfide (H2S). Sulfate reduction can occur in both an energy consuming assimilatory pathway and an energy producing dissimilatory pathway. The assimilatory pathway, which is found in a wide range of organisms, produces reduced sulfur compounds for the biosynthesis of S-containing amino acids and does not lead to direct excretion of sulfide. In the dissimilatory pathway, which is restricted to obligatory anaerobic bacterial and archaeal lineages, sulfate (or sulfur) is the terminal electron acceptor of the respiratory chain producing large quantities of inorganic sulfide. Both pathways start from the activation of sulfate by reaction with ATP to form adenylyl sulfate (APS). In the assimilatory pathway APS is converted to 3'-phosphoadenylyl sulfate (PAPS) and then reduced to sulfite, and sulfite is further reduced to sulfide by the assimilatory sulfite reductase. In the dissimilatory pathway APS is directly reduced to sulfite, and sulfite is further reduced to sulfide by the dissimilatory sulfite reductase. The capacity for oxidation of sulfur is quite widespread among bacteria and archaea, comprising phototrophs and chemolithoautotrophs. The SOX (sulfur-oxidation) system is a well-known sulfur oxidation pathway and is found in both photosynthetic and non-photosynthetic sulfur-oxidizing bacteria. Green sulfur bacteria and purple sulfur bacteria carry out anoxygenic photosynthesis with reduced sulfur compounds such as sulfide and elemental sulfur, as well as thiosulfate (in some species with the SOX system), as the electron donor for photoautotrophic growth. In some chemolithoautotrophic sulfur oxidizers (such as Thiobacillus denitrificans), it has been suggested that dissimilatory sulfur reduction enzymes operate in the reverse direction, forming a sulfur oxidation pathway from sulfite to APS and then to sulfate.

## Cysteine biosynthesis, serine => cysteine (module M00021, complete in this genome)
1. L-Serine => O-Acetyl-L-serine. L-Serine + Acetyl-CoA <=> O-Acetyl-L-serine + CoA (R00586, EC 2.3.1.30). Catalysed by serine O-acetyltransferase: cysE (HMPREF0351_12603).
2. O-Acetyl-L-serine + Hydrogen sulfide => L-Cysteine. O-Acetyl-L-serine + Hydrogen sulfide <=> L-Cysteine + Acetate (R00897, EC 2.5.1.47). Catalysed by cysteine synthase: cysK2 (HMPREF0351_11313), cysK (HMPREF0351_10472).

## Further reactions
* 3'-Phosphoadenylyl sulfate => Adenylyl sulfate. 3'-Phosphoadenylyl sulfate + H2O <=> Adenylyl sulfate + Orthophosphate (R00508, EC 3.1.3.7). Catalysed by bifunctional oligoribonuclease and PAP phosphatase NrnA: HMPREF0351_12223.

## Compounds on the reference map, across all species
Acetate; Succinate; 3'-Phosphoadenylyl sulfate; Adenosine 3',5'-bisphosphate; Sulfate; L-Serine; Acetaldehyde; Sulfur; Sulfite; L-Cysteine; L-Homocysteine; Adenylyl sulfate; Taurine; L-Homoserine; Hydrogen sulfide; Thiosulfate; Methanethiol; Dimethyl sulfide; O-Acetyl-L-serine; O-Succinyl-L-homoserine; Trithionate; Tetrathionate; 2-(Methylthio)ethanesulfonate; S,S-Dimethyl-beta-propiothetin; 3-(Methylthio)propanoate; Dimethyl sulfone; Dimethyl sulfoxide; Methanesulfonic acid; Alkanesulfonate; S-Sulfanylglutathione; Polysulfide; 3-(Methylthio)propanoyl-CoA; 3-(Methylthio)acryloyl-CoA

## Modules complete in this genome
* Cysteine biosynthesis, serine => cysteine (M00021)
